One subsystem of AGORA2 Lysinibacillus fusiformis ZB2, a genome-scale metabolic model of Lysinibacillus fusiformis ZB2, version 2.01: 70 reactions and 41 genes.
Reactions are grouped by the subsystem they have in other AGORA2 strains.

1. 2,3-Cyclic UMP 3-nucleotidohydrolase, EC 3.1.4.16
   2,3-cyclic UMP(1-) + H2O -> 3-UMP(2-) + H+  (cytoplasm)
   Genes: g.25748.CDS.350

2. 2,3-Cyclic CMP 3-nucleotidohydrolase, EC 3.1.4.16
   2,3-Cyclic CMP + H2O -> 3-cmp + H+  (cytoplasm)
   Genes: g.25748.CDS.350

3. 2,3-Cyclic AMP 3-nucleotidohydrolase, EC 3.1.4.16
   2,3-Cyclic AMP + H2O -> 3-AMP(2-) + H+  (cytoplasm)
   Genes: g.25748.CDS.350

4. 2,3-Cyclic GMP 3-nucleotidohydrolase, EC 3.1.4.16
   2,3-Cyclic GMP + H2O -> 3-GMP + H+  (cytoplasm)
   Genes: g.25748.CDS.350

5. deoxycytidine kinase, EC 2.7.1.74
   ATP + Deoxycytidine <-> ADP + dCMP + H+  (cytoplasm)

6. Cytidylate Kinase (dCMP), EC 2.7.4.13, 2.7.4.14, 2.7.4.25
   ATP + dCMP <-> ADP + dCDP  (cytoplasm)
   Genes: g.25748.CDS.1693

7. adenylate kinase (dCTP)
   AMP + dCTP <-> ADP + dCDP  (cytoplasm)
   Genes: 1231627.3.3951_17.peg

8. Nucleoside-Diphosphate Kinase (ATP:dCDP), EC 2.7.4.6
   ATP + dCDP <-> ADP + dCTP  (cytoplasm)
   Genes: g.25748.CDS.1354 or g.25748.CDS.1521

9. Adenylate Kinase, EC 2.7.4.3
   AMP + ATP <-> 2 ADP  (cytoplasm)
   Genes: 1231627.3.3951_17.peg

10. Adentylate Kinase (GTP), EC 2.7.4.10, 2.7.4.4
   AMP + GTP <-> ADP + GDP  (cytoplasm)
   Genes: 1231627.3.3951_17.peg

11. ADPribose Diphosphatase, EC 3.6.1.13
   ADPribose + H2O -> AMP + 2 H+ + alpha-D-Ribose 5-phosphate  (cytoplasm)
   Genes: g.25748.CDS.1274 or g.25748.CDS.3176

12. Adenylyl-Selenate Kinase, EC 2.7.1.25
   Adenylylselenate + ATP -> 3-Phosphoadenylylselenate + ADP + H+  (cytoplasm)
   Genes: 1231627.3.peg.2907

13. Adenylyl-Sulfate Kinase, EC 2.7.1.25
   5-adenylyl sulfate(2-) + ATP -> ADP + H+ + Phosphoadenosine phosphosulfate  (cytoplasm)
   Genes: 1231627.3.2907.peg

14. 3, 5-Bisphosphate Nucleotidase, EC 3.1.3.7, 3.1.3.97
   H2O + adenosine 3,5-bismonophosphate(4-) -> AMP + phosphate  (cytoplasm)

15. ATPcytidine 5-Phosphotransferase, EC 2.7.1.213, 2.7.1.48
   ATP + Cytidine -> ADP + CMP + H+  (cytoplasm)
   Genes: g.25748.CDS.3293

16. cytidine kinase (GTP), EC 2.7.1.213, 2.7.1.48
   Cytidine + GTP -> CMP + GDP + H+  (cytoplasm)
   Genes: g.25748.CDS.3293

17. Cytidylate Kinase (CMP), EC 2.7.4.14, 2.7.4.25
   ATP + CMP <-> ADP + CDP  (cytoplasm)
   Genes: g.25748.CDS.1693

18. adenylate kinase (CTP)
   AMP + CTP <-> ADP + CDP  (cytoplasm)
   Genes: 1231627.3.3951_17.peg

19. Nucleoside-Diphosphate Kinase (ATP:CDP), EC 2.7.4.6
   ATP + CDP <-> ADP + CTP  (cytoplasm)
   Genes: g.25748.CDS.1354 or g.25748.CDS.1521

20. Ribonucleoside-Diphosphate Reductase (CDP), EC 1.17.4.1
   CDP + Reduced thioredoxin -> dCDP + H2O + Oxidized thioredoxin  (cytoplasm)
   Genes: g.25748.CDS.2725 and g.25748.CDS.2663 and g.25748.CDS.2018

21. Deoxyuridine Kinase (ATP:Deoxyuridine), EC 2.7.1.145, 2.7.1.21
   ATP + Deoxyuridine -> ADP + dUMP + H+  (cytoplasm)
   Genes: g.25748.CDS.2135

22. Thymidylate Synthase, EC 2.1.1.45
   dUMP + 5,10-Methylenetetrahydrofolate -> 7,8-Dihydrofolate + dTMP  (cytoplasm)
   Genes: 1231627.3.1915_20.peg

23. DTMP Kinase, EC 2.7.4.12, 2.7.4.13, 2.7.4.9
   ATP + dTMP -> ADP + dTDP  (cytoplasm)
   Genes: g.25748.CDS.4350

24. adenylate kinase (dTTP)
   AMP + dTTP <-> ADP + dTDP  (cytoplasm)
   Genes: 1231627.3.3951_17.peg

25. Nucleoside-Diphosphate Kinase (ATP:dTDP), EC 2.7.4.6
   ATP + dTDP <-> ADP + dTTP  (cytoplasm)
   Genes: g.25748.CDS.1354 or g.25748.CDS.1521

26. ATP:dUMP Phosphotransferase, EC 3.2.1.18
   ATP + dUMP <-> ADP + dUDP  (cytoplasm)
   Genes: g.25748.CDS.1069 or g.25748.CDS.3354

27. adenylate kinase (dUTP)
   AMP + dUTP <-> ADP + dUDP  (cytoplasm)
   Genes: 1231627.3.3951_17.peg

28. Nucleoside-Diphosphate Kinase (ATP:dUDP), EC 2.7.4.6
   ATP + dUDP <-> ADP + dUTP  (cytoplasm)
   Genes: g.25748.CDS.1521 or g.25748.CDS.1354

29. Deoxyuridine Phosphorylase, EC 2.4.2.1, 2.4.2.2, 2.4.2.3, 2.4.2.4
   Deoxyuridine + phosphate <-> 2-Deoxy-D-ribose 1-phosphate + uracil  (cytoplasm)
   Genes: g.25748.CDS.956 or g.25748.CDS.1460 or g.25748.CDS.1258

30. Inosine hydrolase, EC 3.2.2.8
   H2O + Inosine -> Hypoxanthine + D-ribose  (cytoplasm)
   Genes: g.25748.CDS.1970

31. Nucleoside-Diphosphate Kinase (ATP:GDP), EC 2.7.4.6
   ATP + GDP <-> ADP + GTP  (cytoplasm)
   Genes: g.25748.CDS.1354 or g.25748.CDS.1521

32. Nucleoside-Diphosphate Kinase (ATP:UDP), EC 2.7.4.6
   ATP + UDP <-> ADP + UTP  (cytoplasm)
   Genes: 1231627.3.1218_16.peg or 1231627.3.1233_16.peg

33. CTP Synthase (NH3), EC 6.3.4.2
   ATP + Ammonium + UTP -> ADP + CTP + 2 H+ + phosphate  (cytoplasm)
   Genes: g.25748.CDS.2251 or g.25748.CDS.418

34. UTPcytidine 5-phosphotransferase, EC 2.7.1.48
   Cytidine + UTP -> CMP + H+ + UDP  (cytoplasm)
   Genes: g.25748.CDS.3293

35. Uridine triphosphate:AMP phosphotransferase, EC 2.7.4.10
   AMP + UTP <-> ADP + UDP  (cytoplasm)
   Genes: 1231627.3.3951_17.peg

36. 5-Nucleotidase (AMP), EC 3.1.3.5
   AMP + H2O -> Adenosine + phosphate  (cytoplasm)
   Genes: g.25748.CDS.1857

37. Adenosine Kinase, EC 2.7.1.20, 2.7.1.74
   Adenosine + ATP -> ADP + AMP + H+  (cytoplasm)
   Genes: g.25748.CDS.2499

38. Purine-Nucleoside Phosphorylase (Adenosine), EC 2.4.2.1
   Adenosine + phosphate <-> Adenine + alpha-D-Ribose 1-phosphate  (cytoplasm)
   Genes: g.25748.CDS.956 or g.25748.CDS.1460

39. adenine deaminase, EC 3.5.4.2
   Adenine + H2O + H+ -> Hypoxanthine + Ammonium  (cytoplasm)
   Genes: g.25748.CDS.4224 or g.25748.CDS.718

40. Purine-Nucleoside Phosphorylase (Xanthosine), EC 2.4.2.-, 2.4.2.1
   phosphate + xanthosine <-> alpha-D-Ribose 1-phosphate + Xanthine  (cytoplasm)
   Genes: g.25748.CDS.1460 or g.25748.CDS.956

41. Ribonucleoside-Diphosphate Reductase (ADP), EC 1.17.4.1
   ADP + Reduced thioredoxin -> dADP + H2O + Oxidized thioredoxin  (cytoplasm)
   Genes: g.25748.CDS.2725 and g.25748.CDS.2663 and g.25748.CDS.2018

42. adenylate kinase (dATP)
   AMP + dATP <-> ADP + dADP  (cytoplasm)
   Genes: 1231627.3.3951_17.peg

43. guanylate kinase (GMPdATP), EC 2.7.4.8
   dATP + GMP <-> dADP + GDP  (cytoplasm)
   Genes: g.25748.CDS.3354

44. Nucleoside-Diphosphate Kinase (ATP:dADP), EC 2.7.4.6
   ATP + dADP <-> ADP + dATP  (cytoplasm)
   Genes: g.25748.CDS.1521 or g.25748.CDS.1354

45. ATP:AMP Phosphotransferase Ec:2.7.4.11
   ATP + dAMP(2-) <-> ADP + dADP  (cytoplasm)
   Genes: g.25748.CDS.3234

46. Ribonucleoside-Diphosphate Reductase (GDP), EC 1.17.4.1
   GDP + Reduced thioredoxin -> dGDP + H2O + Oxidized thioredoxin  (cytoplasm)
   Genes: g.25748.CDS.2663 and g.25748.CDS.2018 and g.25748.CDS.2725

47. adenylate kinase (dGTP)
   AMP + dGTP <-> ADP + dGDP  (cytoplasm)
   Genes: 1231627.3.3951_17.peg

48. Deoxyguanylate Kinase (dGMP:ATP), EC 2.7.4.12, 2.7.4.13, 2.7.4.8
   ATP + dGMP <-> ADP + dGDP  (cytoplasm)
   Genes: g.25748.CDS.3354 or g.25748.CDS.3354

49. Nucleoside-Diphosphate Kinase (ATP:dGDP), EC 2.7.4.6
   ATP + dGDP <-> ADP + dGTP  (cytoplasm)
   Genes: g.25748.CDS.1354 or g.25748.CDS.1521

50. Nucleoside triphosphate tripolyhydrolase, EC 3.1.5.1
   dGTP + H2O -> Deoxyguanosine + triphosphate(5-)  (cytoplasm)
   Genes: g.25748.CDS.1734 or g.25748.CDS.2202

51. ATP:Deoxyguanosine 5-Phosphotransferase, EC 2.7.1.113
   ATP + Deoxyguanosine -> ADP + dGMP + H+  (cytoplasm)
   Genes: ((g.25748.CDS.4206 or g.25748.CDS.4267) and (g.25748.CDS.4267 or g.25748.CDS.4206)) or g.25748.CDS.4206 or g.25748.CDS.4267

52. 5-Nucleotidase (dGMP), EC 3.1.3.5, 3.1.3.89
   dGMP + H2O -> Deoxyguanosine + phosphate  (cytoplasm)
   Genes: g.25748.CDS.1857

53. adenylate kinase (Inorganic triphosphate), EC 2.7.4.3
   AMP + triphosphate(5-) <-> ADP + Diphosphate  (cytoplasm)
   Genes: g.25748.CDS.3234

54. Ribonucleoside-Diphosphate Reductase (UDP), EC 1.17.4.1
   Reduced thioredoxin + UDP -> dUDP + H2O + Oxidized thioredoxin  (cytoplasm)
   Genes: g.25748.CDS.2663 and g.25748.CDS.2018 and g.25748.CDS.2725

55. Thymidine Kinase (ATP:Thymidine), EC 2.7.1.145, 2.7.1.21
   ATP + Thymidine -> ADP + dTMP + H+  (cytoplasm)
   Genes: g.25748.CDS.2135

56. UMP Kinase, EC 2.7.4.14, 2.7.4.22, 2.7.4.4
   ATP + UMP <-> ADP + UDP  (cytoplasm)
   Genes: 1231627.3.peg.1690

57. Adenylosuccinate Synthase, EC 6.3.4.4
   L-aspartate + GTP + IMP -> N6-(1,2-Dicarboxyethyl)-AMP + GDP + 2 H+ + phosphate  (cytoplasm)
   Genes: 1231627.3.4331.peg

58. ITPcytidine 5-phosphotransferase, EC 2.7.4.14
   Cytidine + ITP(3-) -> CMP + H+ + IDP(3-)  (cytoplasm)
   Genes: g.25748.CDS.1693

59. Nucleoside-Diphosphate Kinase (ATP:IDP), EC 2.7.4.6
   ATP + IDP(3-) <-> ADP + ITP(3-)  (cytoplasm)
   Genes: g.25748.CDS.1521 or g.25748.CDS.1354

60. Deoxyadenosine Kinase, EC 2.7.1.145, 2.7.1.74, 2.7.1.76
   ATP + 2-deoxyadenosine -> ADP + dAMP(2-) + H+  (cytoplasm)
   Genes: (g.25748.CDS.4267 or g.25748.CDS.4206) and (g.25748.CDS.4267 or g.25748.CDS.4206)

61. 5-Nucleotidase (dAMP), EC 3.1.3.5, 3.1.3.89
   dAMP(2-) + H2O -> 2-deoxyadenosine + phosphate  (cytoplasm)
   Genes: g.25748.CDS.1857

62. Guanylate Kinase (GMP:ATP), EC 2.7.4.8
   ATP + GMP <-> ADP + GDP  (cytoplasm)
   Genes: g.25748.CDS.3354 or g.25748.CDS.3354

63. GMP Reductase, EC 1.7.1.7
   GMP + 2 H+ + NADPH -> IMP + NADP+ + Ammonium  (cytoplasm)
   Genes: 1231627.3.3850.peg

64. IMP Dehydrogenase, EC 1.1.1.205
   H2O + IMP + NAD+ -> H+ + NADH + Xanthosine 5-phosphate  (cytoplasm)
   Genes: 1231627.3.4044_19.peg

65. GMP Synthase, EC 6.3.5.2
   ATP + L-glutamine + H2O + Xanthosine 5-phosphate -> AMP + L-glutamate + GMP + 2 H+ + Diphosphate  (cytoplasm)
   Genes: 1231627.3.4430_17.peg

66. 5-Nucleotidase (GMP), EC 3.1.3.5
   GMP + H2O -> Guanosine + phosphate  (cytoplasm)
   Genes: g.25748.CDS.1857

67. Guanosine ribohydrolase, EC 3.2.2.1
   Guanosine + H2O -> Guanine + D-ribose  (cytoplasm)
   Genes: g.25748.CDS.1970

68. Guanosine Aminohydrolase, EC 3.5.4.15
   Guanosine + H2O + H+ <-> Ammonium + xanthosine  (cytoplasm)
   Genes: g.25748.CDS.3924

69. Xanthosine hydrolase, EC 3.2.2.8
   H2O + xanthosine -> D-ribose + Xanthine  (cytoplasm)
   Genes: g.25748.CDS.1970

70. 5-Nucleotidase (XMP), EC 3.1.3.5
   H2O + Xanthosine 5-phosphate -> phosphate + xanthosine  (cytoplasm)
   Genes: g.25748.CDS.1857

Subsystem: Nucleotide interconversion